Lactobacillus plantarum 16 (Tjmoutinho/Lactobacillus): Nicotinate and nicotinamide metabolism
Organism: Lactiplantibacillus plantarum 16
8 reactions and 9 genes.
The model file names no subsystems; reactions are grouped by the subsystem or pathway that their identifiers have in BiGG, VMH, KEGG or MetaCyc, so a group may be only a fragment of its pathway.

- H2O + Nicotinamide → NH3 + Niacin in the cytosol. Nicotinamide amidohydrolase (EC 3.5.1.19, 3.5.1.4), encoded by 1327988_._3_._peg_._2127.
- PPi + Nicotinate ribonucleotide ⇌ PRPP + Niacin in the cytosol. Nicotinate D-ribonucleotide:diphosphate phosphoribosyltransferase (EC 2.4.2.11), encoded by 1327988_._3_._peg_._2250 or 1327988_._3_._peg_._504.
- H+ + PRPP + Quinolinate → CO2 + PPi + Nicotinate ribonucleotide in the cytosol. Nicotinate-nucleotide:pyrophosphate phosphoribosyltransferase (carboxylating) (EC 2.4.2.19), encoded by 1327988_._3_._peg_._943.
- ATP + Nicotinate ribonucleotide ⇌ PPi + Deamido-NAD in the cytosol. ATP:nicotinamide-nucleotide adenylyltransferase (EC 2.7.7.1, 2.7.7.18), encoded by 1327988_._3_._peg_._1201 or 1327988_._3_._peg_._1201.
- ATP + NH3 + Deamido-NAD → NAD + PPi + AMP + 2 H+ in the cytosol. deamido-NAD+:ammonia ligase (AMP-forming) (EC 6.3.1.5, 6.3.5.1), encoded by 1327988_._3_._peg_._505.
- ATP + N-Ribosylnicotinamide ⇌ ADP + H+ + Nicotinamide ribonucleotide in the cytosol. ATP:N-ribosylnicotinamide 5'-phosphotransferase (EC 2.7.1.22), encoded by 1327988_._3_._peg_._1633 or 1327988_._3_._peg_._695.
- ATP + Nicotinamide ribonucleotide ⇌ NAD + PPi in the cytosol. ATP:nicotinamide-nucleotide adenylyltransferase (EC 2.7.7.1, 2.7.7.18), encoded by 1327988_._3_._peg_._1201.
- ATP + NAD ⇌ NADP + ADP + H+ in the cytosol. ATP:NAD+ 2'-phosphotransferase (EC 2.7.1.23), encoded by 1327988_._3_._peg_._1799.

Genes: 1327988_._3_._peg_._943, 1327988_._3_._peg_._2127, 1327988_._3_._peg_._1201, 1327988_._3_._peg_._2250, 1327988_._3_._peg_._504, 1327988_._3_._peg_._1633, 1327988_._3_._peg_._695, 1327988_._3_._peg_._1799, 1327988_._3_._peg_._505